A KEGG organism pathway
Organism: Acinetobacter baumannii TYTH-1 (Prokaryotes > Bacteria > other Gammaproteobacteria > Acinetobacter)
Projected from a reference pathway through KEGG orthologs, so not all of it need apply to this organism.

## Reaction sequence 1 (genes listed for only part of it)
(1) L-Tyrosine <=> 3-(4-Hydroxyphenyl)pyruvate. L-Tyrosine + 2-Oxoglutarate <=> 3-(4-Hydroxyphenyl)pyruvate + L-Glutamate (R00734, EC 2.6.1.1, 2.6.1.57, 2.6.1.9). Catalysed by aspartate aminotransferase: M3Q_3020; histidinol-phosphate aminotransferase: M3Q_878; aromatic-amino-acid transaminase: M3Q_308.
(2) 3-(4-Hydroxyphenyl)pyruvate => Homogentisate. 3-(4-Hydroxyphenyl)pyruvate + Oxygen <=> Homogentisate + CO2 (R02521, EC 1.13.11.27). Catalysed by 4-hydroxyphenylpyruvate dioxygenase: M3Q_158, M3Q_424.
(3) Homogentisate => 4-Maleylacetoacetate. Reaction R02519. No gene is listed for this step.
(4) 4-Maleylacetoacetate <=> 4-Fumarylacetoacetate (R03181, EC 5.2.1.2). Catalysed by maleylacetoacetate isomerase: M3Q_155, M3Q_427.
(5) 4-Fumarylacetoacetate => Acetoacetate + Fumarate. Acetoacetate + Fumarate <=> 4-Fumarylacetoacetate + H2O (R01364, EC 3.7.1.2). Catalysed by fumarylacetoacetase: M3Q_154.

## Further reactions
  5-Carboxymethyl-2-hydroxymuconate <=> 5-Carboxy-2-oxohept-3-enedioate (R04379, EC 5.3.3.10). Catalysed by 5-carboxymethyl-2-hydroxymuconate isomerase: M3Q_2545.
  3,4-Dihydroxyphenylacetaldehyde => 3,4-Dihydroxyphenylacetate. 3,4-Dihydroxyphenylacetaldehyde + NAD+ + H2O <=> 3,4-Dihydroxyphenylacetate + NADH + H+ (R03300, EC 1.2.1.39). Catalysed by phenylacetaldehyde dehydrogenase: M3Q_2312.
  Tyramine => 4-Hydroxyphenylacetaldehyde. Tyramine + H2O + Oxygen <=> 4-Hydroxyphenylacetaldehyde + Ammonia + Hydrogen peroxide (R02382, EC 1.4.3.21). Catalysed by primary-amine oxidase: M3Q_2314.
  4-Hydroxyphenylacetaldehyde <=> 4-Hydroxyphenylacetate. 4-Hydroxyphenylacetaldehyde + NAD+ + H2O <=> 4-Hydroxyphenylacetate + NADH + H+ (R02695, EC 1.2.1.39). Catalysed by phenylacetaldehyde dehydrogenase: M3Q_2312.
  4-Hydroxyphenylacetate => 3,4-Dihydroxyphenylacetate. 4-Hydroxyphenylacetate + Oxygen + NADH + H+ <=> 3,4-Dihydroxyphenylacetate + NAD+ + H2O (R02698, EC 1.14.14.9). Catalysed by 4-hydroxyphenylacetate 3-hydroxylase, reductase component: M3Q_2316.
  Succinate semialdehyde => Succinate. Succinate semialdehyde + NAD+ + H2O <=> Succinate + NADH + H+ (R00713, EC 1.2.1.16). Catalysed by succinate-semialdehyde dehydrogenase / glutarate-semialdehyde dehydrogenase: M3Q_1052, M3Q_13, M3Q_1727.
  Succinate semialdehyde => Succinate. Succinate semialdehyde + NADP+ + H2O <=> Succinate + NADPH + H+ (R00714, EC 1.2.1.16, 1.2.1.79). Catalysed by succinate-semialdehyde dehydrogenase / glutarate-semialdehyde dehydrogenase: M3Q_1052, M3Q_13, M3Q_1727.
  Dopamine => 3,4-Dihydroxyphenylacetaldehyde. Dopamine + H2O + Oxygen <=> 3,4-Dihydroxyphenylacetaldehyde + Ammonia + Hydrogen peroxide (R04300, EC 1.4.3.21). Catalysed by primary-amine oxidase: M3Q_2314.
  3,4-Dihydroxyphenylethyleneglycol <=> 3,4-Dihydroxymandelaldehyde. 3,4-Dihydroxyphenylethyleneglycol + NAD+ <=> 3,4-Dihydroxymandelaldehyde + NADH + H+ (R04880, EC 1.1.1.1). Catalysed by S-(hydroxymethyl)glutathione dehydrogenase / alcohol dehydrogenase: M3Q_2161; alcohol dehydrogenase: M3Q_2547.

Name of this pathway: Tyrosine metabolism - Acinetobacter baumannii TYTH-1
KEGG pathway abh00350
Class: Metabolism > Amino acid metabolism
